Alanine, aspartate and glutamate metabolism in Lactobacillus sp. UMNPBX1
Subsystem of Lactobacillus sp. UMNPBX1 (Tjmoutinho/Lactobacillus), a genome-scale metabolic model of Lactobacillus sp. UMNPBX1. It holds 9 reactions and 8 genes.
The model file names no subsystems; reactions are grouped by the subsystem or pathway that their identifiers have in BiGG, VMH, KEGG or MetaCyc, so a group may be only a fragment of its pathway.

- H2O + NADP + 4-Oxobutanoate => NADPH + Succinate + 2 H+ in the cytosol. Succinate-semialdehyde:NADP+ oxidoreductase (EC 1.2.1.16, 1.2.1.79), encoded by 2042046_._3_._peg_._2152.
- H2O + N-Acetyl-L-aspartate <=> Acetate + L-Aspartate in the cytosol. N-Acetyl-L-aspartate amidohydrolase (EC 3.5.1.15), encoded by 2042046_._3_._peg_._1433.
- H2O + ATP + L-Aspartate + L-Glutamine => PPi + AMP + L-Glutamate + 2 H+ + L-Asparagine in the cytosol. L-aspartate:L-glutamine amido-ligase (AMP-forming) (EC 6.3.5.4), encoded by 2042046_._3_._peg_._979.
- ATP + NH3 + L-Glutamate => ADP + Phosphate + L-Glutamine + H+ in the cytosol. L-Glutamate:ammonia ligase (ADP-forming) (EC 6.3.1.2), encoded by 2042046_._3_._peg_._2201.
- H2O + L-Glutamine => NH3 + L-Glutamate in the cytosol. L-Glutamine amidohydrolase (EC 3.5.1.2, 3.5.1.38, 6.3.5.4), encoded by 2042046_._3_._peg_._394.
- 2-Oxoglutarate + L-Aspartate <=> L-Glutamate + Oxaloacetate in the cytosol. L-Aspartate:2-oxoglutarate aminotransferase (EC 2.6.1.1), encoded by 2042046_._3_._peg_._856.
- ATP + NH3 + L-Aspartate => PPi + AMP + 2 H+ + L-Asparagine in the cytosol. L-Aspartate:ammonia ligase (AMP-forming) (EC 6.3.1.1, 6.3.5.4), encoded by 2042046_._3_._peg_._1722.
- H2O + NAD + 4-Oxobutanoate => NADH + Succinate + 2 H+ in the cytosol. Succinate-semialdehyde:NAD+ oxidoreductase (EC 1.2.1.16, 1.2.1.24), encoded by 2042046_._3_._peg_._2152.
- H2O + 2 ATP + CO2 + NH3 <=> 2 ADP + Phosphate + 3 H+ + Carbamoylphosphate in the cytosol. Carbon-dioxide:ammonia ligase (ADP-forming,carbamate-phosphorylating) (EC 6.3.4.16, 6.3.4.16-), encoded by 2042046_._3_._peg_._95.

Genes: 2042046_._3_._peg_._2152, 2042046_._3_._peg_._979, 2042046_._3_._peg_._1433, 2042046_._3_._peg_._1722, 2042046_._3_._peg_._2201, 2042046_._3_._peg_._95, 2042046_._3_._peg_._394, 2042046_._3_._peg_._856